One subsystem of Bradyrhizobium_japonicum_USDA_110_SEED_model (yw595/SEED), a genome-scale metabolic model of Bradyrhizobium diazoefficiens USDA 110: 3 reactions and 6 genes.

1. Sedoheptulose 1,7-bisphosphate D-glyceraldehyde-3-phosphate-lyase, EC 4.1.2.13
   Sedoheptulose 1,7-bisphosphate <=> Glycerone-phosphate + D-Erythrose4-phosphate  (cytosol)
   Genes: (peg.1520 and peg.1521) or (peg.2584)

2. ATP:D-ribulose-5-phosphate 1-phosphotransferase, EC 2.7.1.19
   ATP + D-Ribulose5-phosphate <=> ADP + D-Ribulose 1,5-bisphosphate  (cytosol)
   Genes: peg.2582

3. D-Ribulose 1,5-bisphosphate carboxy-lyase (dimerizing), EC 4.1.1.39
   H2O + CO2 + D-Ribulose 1,5-bisphosphate <=> 2 H+ + 2 3-Phosphoglycerate  (cytosol)
   Genes: peg.2585 and peg.2586

Subsystem: Calvin-Benson cycle